# Cardiolipin Biosynthesis CL(i-14:0/i-17:0/18:2(9Z,11Z)/a-13:0) (SMP0063279, PW064238)

Organism: Homo sapiens
Category: Disease

## Summary
Cardiolipin (CL) is an important component of the inner mitochondrial membrane where it constitutes about 20% of the total lipid composition. It is essential for the optimal function of numerous enzymes that are involved in mitochondrial energy metabolism. (Wikipedia) Cardiolipin biosynthesis occurs mainly in the mitochondria, but there also exists an alternative synthesis route for CDP-diacylglycerol that takes place in the endoplasmic reticulum. This second route may supplement this pathway. All membrane-localized enzymes are coloured dark green in the image. First, dihydroxyacetone phosphate (or glycerone phosphate) from glycolysis is used by the cytosolic enzyme glycerol-3-phosphate dehydrogenase [NAD(+)] to synthesize sn-glycerol 3-phosphate. Second, the mitochondrial outer membrane enzyme glycerol-3-phosphate acyltransferase esterifies an acyl-group to the sn-1 position of sn-glycerol 3-phosphate to form 1-acyl-sn-glycerol 3-phosphate (lysophosphatidic acid or LPA). Third, the enzyme 1-acyl-sn-glycerol-3-phosphate acyltransferase converts LPA into phosphatidic acid (PA or 1,2-diacyl-sn-glycerol 3-phosphate) by esterifying an acyl-group to the sn-2 position of the glycerol backbone. PA is then transferred to the inner mitochondrial membrane to continue cardiolipin synthesis. Fourth, magnesium-dependent phosphatidate cytidylyltransferase catalyzes the conversion of PA into CDP-diacylglycerol. Fifth, CDP-diacylglycerol--glycerol-3-phosphate 3-phosphatidyltransferase synthesizes phosphatidylglycerophosphate (PGP). Sixth, phosphatidylglycerophosphatase and protein-tyrosine phosphatase dephosphorylates PGP to form phosphatidylglycerol (PG). Last, cardiolipin synthase catalyzes the synthesis of cardiolipin by transferring a phosphatidyl group from a second CDP-diacylglycerol to PG. It requires a divalent metal cation cofactor. Newly synthesized cardiolipins undergo remodeling, a process carried out by the enzyme tafazzin. A mutated tafazzin gene disrupts this post-synthetic remodeling and causes Barth syndrome (BTHS), an X-linked human disease (PMID: 16973164). BTHS patients seem to lack acyl specificity and consequently, many potential cardiolipin species can exist (PMID: 16226238).

## Steps
1. NADH + Dihydroxyacetone phosphate + Hydrogen Ion => NAD + Glycerol 3-phosphate; catalysed by Glycerol-3-phosphate dehydrogenase [NAD(+)], cytoplasmic (GPD1)
2. Isotetradecanoyl-CoA + Glycerol 3-phosphate => Coenzyme A + LPA(i-14:0/0:0); catalysed by Glycerol-3-phosphate acyltransferase 1, mitochondrial (GPAM)
3. LPA(i-14:0/0:0) + Isoheptadecanoyl-CoA => Coenzyme A + PA(i-14:0/i-17:0); catalysed by 1-acyl-sn-glycerol-3-phosphate acyltransferase epsilon (AGPAT5)
4. Cytidine triphosphate + PA(i-14:0/i-17:0) => CDP-DG(i-14:0/i-17:0) + Pyrophosphate; catalysed by Phosphatidate cytidylyltransferase 2 (CDS2); EC 2.7.7.41
5. CDP-DG(i-14:0/i-17:0) + Glycerol 3-phosphate => Cytidine monophosphate + PGP(i-14:0/i-17:0); catalysed by CDP-diacylglycerol--glycerol-3-phosphate 3-phosphatidyltransferase, mitochondrial (PGS1); EC 2.7.8.5
6. PGP(i-14:0/i-17:0) + Water => PG(i-14:0/i-17:0) + Phosphate; catalysed by Phosphatidylglycerophosphatase and protein-tyrosine phosphatase 1 (PTPMT1)
7. PG(i-14:0/i-17:0) + CDP-DG(18:2(9Z,11Z)/a-13:0) => Cytidine monophosphate + CL(i-14:0/i-17:0/18:2(9Z,11Z)/a-13:0); catalysed by Cardiolipin synthase (CRLS1)

## Linked pathways
Glycolysis via Dihydroxyacetone phosphate

## Proteins
Phosphatidate cytidylyltransferase 2 (CDS2, O95674); Cardiolipin synthase (CRLS1, Q9UJA2); CDP-diacylglycerol--glycerol-3-phosphate 3-phosphatidyltransferase, mitochondrial (PGS1, Q32NB8); Glycerol-3-phosphate acyltransferase 1, mitochondrial (GPAM, Q9HCL2); Glycerol-3-phosphate dehydrogenase [NAD(+)], cytoplasmic (GPD1, P21695); Phosphatidylglycerophosphatase and protein-tyrosine phosphatase 1 (PTPMT1, Q8WUK0); 1-acyl-sn-glycerol-3-phosphate acyltransferase epsilon (AGPAT5, Q9NUQ2)

## Metabolites
CDP-DG(18:2(9Z,11Z)/a-13:0); CDP-DG(i-14:0/i-17:0); CL(i-14:0/i-17:0/18:2(9Z,11Z)/a-13:0); Coenzyme A; Cytidine monophosphate; Cytidine triphosphate; Dihydroxyacetone phosphate; Glycerol 3-phosphate; Hydrogen Ion; Isoheptadecanoyl-CoA; Isotetradecanoyl-CoA; LPA(i-14:0/0:0); NAD; NADH; PA(i-14:0/i-17:0); PG(i-14:0/i-17:0); PGP(i-14:0/i-17:0); Phosphate; Pyrophosphate; Water

## References
PMID 16678169, PMID 21173190, PMID 22409430, PMID 18238778, PMID 16460752, PMID 24549054, PMID 7772607, PMID 14702039, PMID 17974005